# Metabolic pathways - Francisella tularensis subsp. holarctica FTNF002-00 (part 4 of 4)
KEGG pathway fta01100
Organism: Francisella tularensis subsp. holarctica FTNF002-00 (Prokaryotes > Bacteria > other Gammaproteobacteria > Francisella)
Derived from the reference map by orthology, which does not show that the pathway is active here.

Further reactions:
  dADP <=> dAMP. ATP + dAMP <=> ADP + dADP (R01547, EC 2.7.4.3). Catalysed by adenylate kinase: FTA_0840.
  Deoxyadenosine <=> Adenine. Deoxyadenosine + Orthophosphate <=> Adenine + 2-Deoxy-D-ribose 1-phosphate (R02557, EC 2.4.2.1). Catalysed by purine-nucleoside phosphorylase: deoD.
  1-(5'-Phosphoribosyl)-5-amino-4-imidazolecarboxamide <=> 5-Amino-4-imidazolecarboxyamide. 1-(5'-Phosphoribosyl)-5-amino-4-imidazolecarboxamide + Diphosphate <=> 5-Amino-4-imidazolecarboxyamide + 5-Phospho-alpha-D-ribose 1-diphosphate (R04378, EC 2.4.2.7). Catalysed by adenine phosphoribosyltransferase: apt.
  Hypoxanthine <=> Deoxyinosine. Deoxyinosine + Orthophosphate <=> Hypoxanthine + 2-Deoxy-D-ribose 1-phosphate (R02748, EC 2.4.2.1). Catalysed by purine-nucleoside phosphorylase: deoD.
  IMP <=> Hypoxanthine. IMP + Diphosphate <=> Hypoxanthine + 5-Phospho-alpha-D-ribose 1-diphosphate (R01132, EC 2.4.2.8). Catalysed by hypoxanthine phosphoribosyltransferase: hpt.
  Dimethylallyl diphosphate <=> tRNA containing 6-isopentenyladenosine. Dimethylallyl diphosphate + tRNA adenine <=> Diphosphate + tRNA containing 6-isopentenyladenosine (R01122, EC 2.5.1.75). Catalysed by tRNA dimethylallyltransferase: miaA (FTA_0948).
  D-Fructose <=> D-Fructose 6-phosphate. ATP + D-Fructose <=> ADP + D-Fructose 6-phosphate (R00760, EC 2.7.1.4). Catalysed by fructokinase: FTA_1577.
  D-Fructose 1-phosphate <=> Glycerone phosphate. D-Fructose 1-phosphate <=> Glycerone phosphate + D-Glyceraldehyde (R02568, EC 4.1.2.13). Catalysed by fructose-bisphosphate aldolase, class II: fba.
  beta-D-Glucose <=> beta-D-Glucose 6-phosphate. ATP + beta-D-Glucose <=> ADP + beta-D-Glucose 6-phosphate (R01600, EC 2.7.1.2). Catalysed by glucokinase: glk; glucokinase: FTA_1350, FTA_1614.
  Cytidine <=> Uridine. Cytidine + H2O <=> Uridine + Ammonia (R01878, EC 3.5.4.5). Catalysed by cytidine deaminase: cdd (FTA_1573).
  CMP <=> Cytidine. ATP + Cytidine <=> ADP + CMP (R00513, EC 2.7.1.48). Catalysed by uridine kinase: udk (FTA_1618).
  CMP <=> Cytidine. UTP + Cytidine <=> UDP + CMP (R00516). Catalysed by uridine kinase: udk.
  CMP <=> Cytidine. GTP + Cytidine <=> GDP + CMP (R00517, EC 2.7.1.48). Catalysed by uridine kinase: udk.
  CMP <=> Cytidine. dATP + Cytidine <=> dADP + CMP (R01548). Catalysed by uridine kinase: udk.
  CMP <=> Cytidine. dGTP + Cytidine <=> dGDP + CMP (R02091). Catalysed by uridine kinase: udk.
  CMP <=> Cytidine. dCTP + Cytidine <=> dCDP + CMP (R02371). Catalysed by uridine kinase: udk.
  CMP <=> Cytidine. dUTP + Cytidine <=> dUDP + CMP (R02372). Catalysed by uridine kinase: udk.
  CDP <=> CMP. ATP + CMP <=> ADP + CDP (R00512, EC 2.7.4.25). Catalysed by CMP/dCMP kinase: cmk (FTA_1072).
  dCTP <=> dUTP. dCTP + H2O <=> dUTP + Ammonia (R02325, EC 3.5.4.13). Catalysed by dCTP deaminase: dcd (FTA_1277).
  dUDP <=> dUMP. ATP + dUMP <=> ADP + dUDP (R02098, EC 2.7.4.9). Catalysed by dTMP kinase: tmk.
  L-Serine <=> Dehydroalanine. L-Serine <=> Dehydroalanine + H2O (R00590, EC 4.3.1.17). Catalysed by L-serine dehydratase: FTA_1409.
  L-Serine <=> 5,10-Methylenetetrahydromethanopterin. L-Serine + 5,6,7,8-Tetrahydromethanopterin <=> 5,10-Methylenetetrahydromethanopterin + Glycine + H2O (R09099, EC 2.1.2.1). Catalysed by glycine hydroxymethyltransferase: glyA.
  Chitin <=> N-Acetyl-D-glucosamine. Chitin + H2O <=> N-Acetyl-D-glucosamine + Chitin (R01206, EC 3.2.1.14). Catalysed by chitinase: FTA_0102, FTA_1605.
  Chitin <=> Chitobiose. Chitin + H2O <=> Chitobiose + Chitin (R02334, EC 3.2.1.14). Catalysed by chitinase: FTA_0102, FTA_1605.
  Chitobiose <=> N-Acetyl-D-glucosamine. Chitobiose + H2O <=> 2 N-Acetyl-D-glucosamine (R00022, EC 3.2.1.52). Catalysed by beta-N-acetylhexosaminidase: FTA_0576, FTA_1355.
  Uroporphyrinogen I <=> Coproporphyrinogen I. Uroporphyrinogen I <=> Coproporphyrinogen I + 4 CO2 (R04972, EC 4.1.1.37). Catalysed by uroporphyrinogen decarboxylase: hemE.
  Heme <=> Heme O. Heme + H2O + trans,trans-Farnesyl diphosphate <=> Heme O + Diphosphate (R07411, EC 2.5.1.141). Catalysed by heme o synthase: cyoE (FTA_0210).
  Hydroxyproline <=> L-1-Pyrroline-3-hydroxy-5-carboxylate. Hydroxyproline + NAD+ <=> L-1-Pyrroline-3-hydroxy-5-carboxylate + NADH + H+ (R03291, EC 1.5.1.2). Catalysed by pyrroline-5-carboxylate reductase: proC.
  Hydroxyproline <=> L-1-Pyrroline-3-hydroxy-5-carboxylate. Hydroxyproline + NADP+ <=> L-1-Pyrroline-3-hydroxy-5-carboxylate + NADPH + H+ (R03293, EC 1.5.1.2). Catalysed by pyrroline-5-carboxylate reductase: proC.
  alpha-D-Ribose 1-phosphate <=> D-Ribose 5-phosphate (R01057, EC 5.4.2.2, 5.4.2.7). Catalysed by phosphoglucomutase: FTA_0510; phosphopentomutase: deoB (FTA_1761).
  UMP <=> Uracil. UMP + Diphosphate <=> Uracil + 5-Phospho-alpha-D-ribose 1-diphosphate (R00966, EC 2.4.2.9). Catalysed by uracil phosphoribosyltransferase: upp (FTA_1604).
  UMP <=> Uridine. UTP + Uridine <=> UDP + UMP (R00967). Catalysed by uridine kinase: udk.
  UMP <=> Uridine. GTP + Uridine <=> GDP + UMP (R00968, EC 2.7.1.48). Catalysed by uridine kinase: udk.
  UMP <=> Uridine. ITP + Uridine <=> IDP + UMP (R00970). Catalysed by uridine kinase: udk.
  UMP <=> Uridine. dGTP + Uridine <=> dGDP + UMP (R01880). Catalysed by uridine kinase: udk.
  UMP <=> Uridine. dTTP + Uridine <=> dTDP + UMP (R02097). Catalysed by uridine kinase: udk.
  UMP <=> Uridine. dCTP + Uridine <=> dCDP + UMP (R02327). Catalysed by uridine kinase: udk.
  UMP <=> Uridine. dUTP + Uridine <=> dUDP + UMP (R02332). Catalysed by uridine kinase: udk.
  Thiamin diphosphate <=> Thiamin monophosphate. Thiamin diphosphate + H2O <=> Thiamin monophosphate + Orthophosphate (R00615, EC 3.6.1.-). Catalysed by ribosome biogenesis GTPase / thiamine phosphate phosphatase: rsgA.
  Thiamin diphosphate <=> Thiamin triphosphate. Thiamin diphosphate + ADP <=> Thiamin triphosphate + AMP (R11319, EC 2.7.4.3). Catalysed by adenylate kinase: FTA_0840.
  1-Phosphatidyl-D-myo-inositol <=> Inositol 1-phosphate. 1-Phosphatidyl-D-myo-inositol + H2O <=> Inositol 1-phosphate + 1,2-Diacyl-sn-glycerol (R03332, EC 3.1.4.3). Catalysed by phospholipase C: FTA_0172.
  Inositol 1-phosphate <=> myo-Inositol. Inositol 1-phosphate + H2O <=> myo-Inositol + Orthophosphate (R01185, EC 3.1.3.25). Catalysed by myo-inositol-1(or 4)-monophosphatase: FTA_1195.
  Menaquinone <=> Menaquinol. Menaquinone + H+ + NADH <=> Menaquinol + NAD+ (R02964, EC 1.6.5.2). Catalysed by NAD(P)H dehydrogenase (quinone): FTA_2050.
  2-Polyprenyl-6-methoxyphenol <=> 2-Polyprenyl-6-methoxy-1,4-benzoquinone. 2-Polyprenyl-6-methoxyphenol + Oxygen <=> 2-Polyprenyl-6-methoxy-1,4-benzoquinone + H2O (R08773, EC 1.14.13.-). Catalysed by 2-octaprenyl-6-methoxyphenol hydroxylase: FTA_0766.
  2-Polyprenyl-6-methoxy-1,4-benzoquinone <=> 2-Polyprenyl-3-methyl-6-methoxy-1,4-benzoquinone. 2-Polyprenyl-6-methoxy-1,4-benzoquinone + S-Adenosyl-L-methionine <=> 2-Polyprenyl-3-methyl-6-methoxy-1,4-benzoquinone + S-Adenosyl-L-homocysteine (R08774). Catalysed by demethylmenaquinone methyltransferase / 2-methoxy-6-polyprenyl-1,4-benzoquinol methylase: ubiE.
  2-Polyprenyl-3-methyl-6-methoxy-1,4-benzoquinone <=> 2-Polyprenyl-3-methyl-5-hydroxy-6-methoxy-1,4-benzoquinone. 2-Polyprenyl-3-methyl-6-methoxy-1,4-benzoquinone + Reduced acceptor + Oxygen <=> 2-Polyprenyl-3-methyl-5-hydroxy-6-methoxy-1,4-benzoquinone + Acceptor + H2O (R08775, EC 1.14.13.-). Catalysed by 3-demethoxyubiquinol 3-hydroxylase: FTA_1042.
  Links Ubiquinol and Ubiquinone. 2 Ubiquinol + Oxygen + 4 H+ <=> 2 Ubiquinone + 2 H2O + 4 H+ (R11325, EC 7.1.1.7). Catalysed by cytochrome bd ubiquinol oxidase subunit I: FTA_0204, FTA_1870; cytochrome bd ubiquinol oxidase subunit II: cydB (FTA_0203), FTA_1871.
  Links Ubiquinol and Ubiquinone. 2 Ubiquinol + Oxygen + 8 H+ <=> 2 Ubiquinone + 2 H2O + 8 H+ (R11335, EC 7.1.1.3). Catalysed by cytochrome o ubiquinol oxidase subunit II: cyoA (FTA_0206); cytochrome o ubiquinol oxidase subunit I: cyoB (FTA_0207).
  meso-2,6-Diaminoheptanedioate <=> UDP-N-acetylmuramoyl-L-alanyl-gamma-D-glutamyl-meso-2,6-diaminopimelate. ATP + UDP-N-acetylmuramoyl-L-alanyl-D-glutamate + meso-2,6-Diaminoheptanedioate <=> ADP + Orthophosphate + UDP-N-acetylmuramoyl-L-alanyl-gamma-D-glutamyl-meso-2,6-diaminopimelate (R02788, EC 6.3.2.13). Catalysed by UDP-N-acetylmuramoyl-L-alanyl-D-glutamate--2,6-diaminopimelate ligase: FTA_0516.
  UDP-N-acetylmuramoyl-L-alanyl-gamma-D-glutamyl-meso-2,6-diaminopimelate <=> UDP-N-acetylmuramoyl-L-alanyl-D-glutamyl-6-carboxy-L-lysyl-D-alanyl-D-alanine. ATP + UDP-N-acetylmuramoyl-L-alanyl-gamma-D-glutamyl-meso-2,6-diaminopimelate + D-Alanyl-D-alanine <=> ADP + Orthophosphate + UDP-N-acetylmuramoyl-L-alanyl-D-glutamyl-6-carboxy-L-lysyl-D-alanyl-D-alanine (R04617, EC 6.3.2.10). Catalysed by UDP-N-acetylmuramoyl-tripeptide--D-alanyl-D-alanine ligase: FTA_0518.
  UDP-N-acetylmuramoyl-L-alanyl-D-glutamyl-6-carboxy-L-lysyl-D-alanyl-D-alanine <=> Undecaprenyl-diphospho-N-acetylmuramoyl-L-alanyl-D-glutamyl-meso-2,6-diaminopimeloyl-D-alanyl-D-alanine. UDP-N-acetylmuramoyl-L-alanyl-D-glutamyl-6-carboxy-L-lysyl-D-alanyl-D-alanine + di-trans,poly-cis-Undecaprenyl phosphate <=> UMP + Undecaprenyl-diphospho-N-acetylmuramoyl-L-alanyl-D-glutamyl-meso-2,6-diaminopimeloyl-D-alanyl-D-alanine (R05630, EC 2.7.8.13). Catalysed by phospho-N-acetylmuramoyl-pentapeptide-transferase: mraY (FTA_1703).
  Undecaprenyl-diphospho-N-acetylmuramoyl-L-alanyl-D-glutamyl-meso-2,6-diaminopimeloyl-D-alanyl-D-alanine <=> Undecaprenyl-diphospho-N-acetylmuramoyl-(N-acetylglucosamine)-L-alanyl-D-glutamyl-meso-2,6-diaminopimeloyl-D-alanyl-D-alanine. Undecaprenyl-diphospho-N-acetylmuramoyl-L-alanyl-D-glutamyl-meso-2,6-diaminopimeloyl-D-alanyl-D-alanine + UDP-N-acetyl-alpha-D-glucosamine <=> Undecaprenyl-diphospho-N-acetylmuramoyl-(N-acetylglucosamine)-L-alanyl-D-glutamyl-meso-2,6-diaminopimeloyl-D-alanyl-D-alanine + UDP (R05032, EC 2.4.1.227). Catalysed by UDP-N-acetylglucosamine--N-acetylmuramyl-(pentapeptide) pyrophosphoryl-undecaprenol N-acetylglucosamine transferase: murG (FTA_1498).
  Sucrose <=> D-Glucose + D-Fructose. Sucrose + H2O <=> D-Fructose + D-Glucose (R00801, EC 3.2.1.26). Catalysed by beta-fructofuranosidase: FTA_0060.
  D-Glucuronolactone <=> D-Glucarate. D-Glucuronolactone + NAD+ + 2 H2O <=> D-Glucarate + NADH + H+ (R02957, EC 1.2.1.3). Catalysed by aldehyde dehydrogenase (NAD+): FTA_1064.
  Indole-3-acetaldehyde <=> Indole-3-acetate. Indole-3-acetaldehyde + NAD+ + H2O <=> Indole-3-acetate + NADH + H+ (R02678, EC 1.2.1.3). Catalysed by aldehyde dehydrogenase (NAD+): FTA_1064.
  3-Hydroxyanthranilate <=> Cinnavalininate. 2 3-Hydroxyanthranilate + 4 Oxygen <=> Cinnavalininate + 2 Superoxide + 2 Hydrogen peroxide + 2 H+ (R02670, EC 1.11.1.21). Catalysed by catalase-peroxidase: katG.
  Nicotinate D-ribonucleoside <=> Nicotinate. Nicotinate D-ribonucleoside + Orthophosphate <=> Nicotinate + alpha-D-Ribose 1-phosphate + H+ (R02295, EC 2.4.2.1). Catalysed by purine-nucleoside phosphorylase: deoD.
  NAD+ <=> NADP+. ATP + NAD+ <=> ADP + NADP+ (R00104, EC 2.7.1.23). Catalysed by NAD+ kinase: FTA_0659.
  NAD+ <=> NADP+. NADPH + NAD+ <=> NADP+ + NADH (R00112, EC 1.6.1.1). Catalysed by NAD(P) transhydrogenase: udhA (FTA_1011).
  dGDP <=> dGTP. dGTP + Pyruvate <=> dGDP + Phosphoenolpyruvate (R01858, EC 2.7.1.40). Catalysed by pyruvate kinase: FTA_1211.
  dGDP <=> dGMP. ATP + dGMP <=> ADP + dGDP (R02090, EC 2.7.4.8). Catalysed by guanylate kinase: gmk.
  dCDP <=> dCMP. ATP + dCMP <=> ADP + dCDP (R01665, EC 2.7.4.25). Catalysed by CMP/dCMP kinase: cmk.
  L-Alanine <=> L-Aspartate. L-Aspartate <=> L-Alanine + CO2 (R00397, EC 4.1.1.12). Catalysed by aspartate 4-decarboxylase: FTA_0339.
  L-Alanine <=> D-Alanine (R00401, EC 5.1.1.1). Catalysed by alanine racemase: alr (FTA_1414).
  Indole <=> L-Tryptophan. L-Serine + Indole <=> L-Tryptophan + H2O (R00674, EC 4.2.1.20). Catalysed by tryptophan synthase alpha chain: trpA; tryptophan synthase beta chain: trpB.
  Pyridoxamine phosphate <=> Pyridoxamine. ATP + Pyridoxamine <=> ADP + Pyridoxamine phosphate (R02493, EC 2.7.1.35). Catalysed by pyridoxine kinase: pdxY.
  Thymidine <=> dTMP. ATP + Thymidine <=> ADP + dTMP (R01567, EC 2.7.1.21). Catalysed by thymidine kinase: tdk (FTA_0941).
  7,8-Diaminononanoate <=> 8-Amino-7-(carboxyamino)nonanoate. 7,8-Diaminononanoate + CO2 <=> 8-Amino-7-(carboxyamino)nonanoate (R12933, EC 6.3.3.3). Catalysed by dethiobiotin synthetase: bioD.
  3-Hydroxypimeloyl-CoA <=> 3-Oxopimeloyl-CoA. 3-Hydroxypimeloyl-CoA + NAD+ <=> 3-Oxopimeloyl-CoA + NADH + H+ (R05305, EC 1.1.1.35). Catalysed by 3-hydroxyacyl-CoA dehydrogenase: FTA_0618.
  3-Oxopimeloyl-CoA <=> Glutaryl-CoA. 3-Oxopimeloyl-CoA + CoA <=> Glutaryl-CoA + Acetyl-CoA (R05586, EC 2.3.1.16). Catalysed by acetyl-CoA acyltransferase: FTA_0617.
  Biotin <=> Biotinyl-5'-AMP. ATP + Biotin <=> Diphosphate + Biotinyl-5'-AMP (R01074, EC 6.3.4.15). Catalysed by BirA family transcriptional regulator, biotin operon repressor / biotin---[acetyl-CoA-carboxylase] ligase: FTA_1349, FTA_1671.
  Biotinyl-5'-AMP <=> Holo-[carboxylase]. Biotinyl-5'-AMP + Apo-[carboxylase] <=> AMP + Holo-[carboxylase] (R05145, EC 6.3.4.15). Catalysed by BirA family transcriptional regulator, biotin operon repressor / biotin---[acetyl-CoA-carboxylase] ligase: FTA_1349, FTA_1671.
  HCO3- <=> CO2. HCO3- + H+ <=> CO2 + H2O (R10092, EC 4.2.1.1). Catalysed by carbonic anhydrase: FTA_0908.
  Maltose <=> D-Glucose. Amylose + n D-Glucose <=> n Maltose (R05196, EC 2.4.1.25). Catalysed by 4-alpha-glucanotransferase: malQ.
  Tetrahydrobiopterin <=> 7,8-Dihydrobiopterin. Tetrahydrobiopterin + NADP+ <=> 7,8-Dihydrobiopterin + NADPH + H+ (R11765, EC 1.5.1.3). Catalysed by dihydrofolate reductase: folA.
  L-Ornithine <=> L-Proline. L-Ornithine <=> L-Proline + Ammonia (R00671, EC 4.3.1.12). Catalysed by ornithine cyclodeaminase: FTA_0612.
  5-Oxoproline <=> L-Glutamate. ATP + 5-Oxoproline + 2 H2O <=> ADP + Orthophosphate + L-Glutamate (R00251, EC 3.5.2.9). Catalysed by 5-oxoprolinase (ATP-hydrolysing) subunit B: FTA_0175.
  Propanoate <=> Propanoyl-CoA. ATP + Propanoate + CoA <=> AMP + Diphosphate + Propanoyl-CoA (R00925, EC 6.2.1.1). Catalysed by acetyl-CoA synthetase: FTA_1434.
  Propanoate <=> Propanoyl phosphate. ATP + Propanoate <=> ADP + Propanoyl phosphate (R01353, EC 2.7.2.1). Catalysed by acetate kinase: ackA.
  myo-Inositol 4-phosphate <=> myo-Inositol. myo-Inositol 4-phosphate + H2O <=> myo-Inositol + Orthophosphate (R01186, EC 3.1.3.25). Catalysed by myo-inositol-1(or 4)-monophosphatase: FTA_1195.
  4-Aminobutyraldehyde <=> 4-Aminobutanoate. 4-Aminobutyraldehyde + NADP+ + H2O <=> 4-Aminobutanoate + NADPH + H+ (R01986, EC 1.2.1.3). Catalysed by aldehyde dehydrogenase (NAD+): FTA_1064.
  4-Aminobutyraldehyde <=> 4-Aminobutanoate. 4-Aminobutyraldehyde + NAD+ + H2O <=> 4-Aminobutanoate + NADH + H+ (R02549, EC 1.2.1.3). Catalysed by aldehyde dehydrogenase (NAD+): FTA_1064.
  L-Glutamate 5-semialdehyde <=> L-Glutamate. L-Glutamate 5-semialdehyde + NAD+ + H2O <=> L-Glutamate + NADH + H+ (R00245, EC 1.2.1.88). Catalysed by RHH-type transcriptional regulator, proline utilization regulon repressor / proline dehydrogenase / delta 1-pyrroline-5-carboxylate dehydrogenase: putA.
  Raffinose <=> Melibiose. Raffinose + H2O <=> Melibiose + D-Fructose (R02410, EC 3.2.1.26). Catalysed by beta-fructofuranosidase: FTA_0060.
  Stachyose <=> D-Gal alpha 1->6D-Gal alpha 1->6D-Glucose. Stachyose + H2O <=> D-Gal alpha 1->6D-Gal alpha 1->6D-Glucose + D-Fructose (R03635, EC 3.2.1.26). Catalysed by beta-fructofuranosidase: FTA_0060.
  sn-Glycerol 3-phosphate <=> Glycerone phosphate. sn-Glycerol 3-phosphate + NAD+ <=> Glycerone phosphate + NADH + H+ (R00842, EC 1.1.1.94). Catalysed by glycerol-3-phosphate dehydrogenase (NAD(P)+): FTA_0395.
  sn-Glycerol 3-phosphate <=> Glycerone phosphate. sn-Glycerol 3-phosphate + NADP+ <=> Glycerone phosphate + NADPH + H+ (R00844, EC 1.1.1.94). Catalysed by glycerol-3-phosphate dehydrogenase (NAD(P)+): FTA_0395.
  sn-Glycerol 3-phosphate <=> Glycerol. ATP + Glycerol <=> ADP + sn-Glycerol 3-phosphate (R00847, EC 2.7.1.30). Catalysed by glycerol kinase: glpK (FTA_1739).
  sn-Glycerol 3-phosphate <=> Glycerone phosphate. sn-Glycerol 3-phosphate + FAD <=> Glycerone phosphate + FADH2 (R00848, EC 1.1.5.3). Catalysed by glycerol-3-phosphate dehydrogenase: FTA_1860.
  sn-Glycerol 3-phosphate <=> 1-Acyl-sn-glycerol 3-phosphate. Acyl phosphate + sn-Glycerol 3-phosphate <=> 1-Acyl-sn-glycerol 3-phosphate + Orthophosphate (R12241, EC 2.3.1.275). Catalysed by acyl phosphate:glycerol-3-phosphate acyltransferase: FTA_0889.
  N-Acetyl-D-glucosamine 6-phosphate <=> D-Glucosamine 6-phosphate. N-Acetyl-D-glucosamine 6-phosphate + H2O <=> D-Glucosamine 6-phosphate + Acetate (R02059, EC 3.5.1.25). Catalysed by N-acetylglucosamine-6-phosphate deacetylase: nagA (FTA_0831).
  N-Acetyl-D-glucosamine 6-phosphate <=> N-Acetylmuramic acid 6-phosphate. (R)-Lactate + N-Acetyl-D-glucosamine 6-phosphate <=> N-Acetylmuramic acid 6-phosphate + H2O (R08555, EC 4.2.1.126). Catalysed by N-acetylmuramic acid 6-phosphate etherase: FTA_0317.
  1-Aminocyclopropane-1-carboxylate <=> 2-Oxobutanoate. 1-Aminocyclopropane-1-carboxylate + H2O <=> 2-Oxobutanoate + Ammonia (R00997, EC 3.5.99.7). Catalysed by 1-aminocyclopropane-1-carboxylate deaminase: FTA_0910.
  CDP-diacylglycerol <=> Phosphatidylglycerophosphate. CDP-diacylglycerol + sn-Glycerol 3-phosphate <=> CMP + Phosphatidylglycerophosphate (R01801, EC 2.7.8.5). Catalysed by CDP-diacylglycerol---glycerol-3-phosphate 3-phosphatidyltransferase: pgsA (FTA_0247).
  Cardiolipin <=> Phosphatidylglycerol. 2 Phosphatidylglycerol <=> Cardiolipin + Glycerol (R07390, EC 2.7.8.-). Catalysed by cardiolipin synthase A/B: FTA_1271, FTA_1272.
  D-Glucose 6-phosphate <=> D-Glucose. ATP + D-Glucose <=> ADP + D-Glucose 6-phosphate (R00299, EC 2.7.1.2). Catalysed by glucokinase: glk; glucokinase: FTA_1350, FTA_1614.
  D-Glucose 6-phosphate <=> D-Fructose 6-phosphate (R00771, EC 5.3.1.9). Catalysed by glucose-6-phosphate isomerase: pgi.
  Glutathione <=> Cys-Gly. Glutathione + H2O <=> Cys-Gly + L-Glutamate (R00494, EC 3.4.19.13). Catalysed by gamma-glutamyltranspeptidase / glutathione hydrolase: ggt (FTA_0809).
  Cys-Gly <=> Glycine + L-Cysteine. Cys-Gly + H2O <=> L-Cysteine + Glycine (R00899, EC 3.4.11.1, 3.4.11.2). Catalysed by leucyl aminopeptidase: FTA_1168, FTA_1564; aminopeptidase N: pepN (FTA_2070).
  Glutathione <=> (5-L-Glutamyl)-L-amino acid. Glutathione + L-Amino acid <=> Cys-Gly + (5-L-Glutamyl)-L-amino acid (R01262, EC 2.3.2.2). Catalysed by gamma-glutamyltranspeptidase / glutathione hydrolase: ggt.
  R-S-Glutathione <=> R-S-Cysteinylglycine. R-S-Glutathione + H2O <=> R-S-Cysteinylglycine + L-Glutamate (R03916, EC 2.3.2.2). Catalysed by gamma-glutamyltranspeptidase / glutathione hydrolase: ggt.
  R-S-Cysteinylglycine <=> S-Substituted L-cysteine. R-S-Cysteinylglycine + H2O <=> S-Substituted L-cysteine + Glycine (R04951, EC 3.4.11.1, 3.4.11.2). Catalysed by leucyl aminopeptidase: FTA_1168, FTA_1564; aminopeptidase N: pepN.
  Glutathione disulfide <=> Glutathione. 2 Glutathione + NADP+ <=> Glutathione disulfide + NADPH + H+ (R00115, EC 1.8.1.7). Catalysed by glutathione reductase (NADPH): gor (FTA_1321).
  Glutathione disulfide <=> Glutathione. Hydrogen peroxide + 2 Glutathione <=> Glutathione disulfide + 2 H2O (R00274, EC 1.11.1.9). Catalysed by glutathione peroxidase: FTA_1469.
  L-Asparagine <=> L-Aspartate. L-Asparagine + H2O <=> L-Aspartate + Ammonia (R00485, EC 3.5.1.1). Catalysed by L-asparaginase: FTA_0907, FTA_1648; L-asparaginase / beta-aspartyl-peptidase: FTA_1506.
  L-Asparagine <=> L-Aspartate. ATP + L-Aspartate + L-Glutamine + H2O <=> AMP + Diphosphate + L-Asparagine + L-Glutamate (R00578, EC 6.3.5.4). Catalysed by asparagine synthase (glutamine-hydrolysing): wbtH (FTA_0634).
  ITP <=> IMP. ITP + H2O <=> IMP + Diphosphate (R00720, EC 3.6.1.66). Catalysed by XTP/dITP diphosphohydrolase: rdgB.
  ITP <=> IDP. ATP + IDP <=> ADP + ITP (R00722, EC 2.7.4.6). Catalysed by nucleoside-diphosphate kinase: ndk.
  Histamine <=> L-Histidine. L-Histidine <=> Histamine + CO2 (R01167, EC 4.1.1.22). Catalysed by histidine decarboxylase: FTA_0986.
  2-Oxosuccinamate <=> Oxaloacetate. 2-Oxosuccinamate + H2O <=> Oxaloacetate + Ammonia (R00348, EC 3.5.1.3). Catalysed by omega-amidase: FTA_0677.
  Acyl-[acyl-carrier protein] <=> trans-2,3-Dehydroacyl-[acyl-carrier protein]. Acyl-[acyl-carrier protein] + NADP+ <=> trans-2,3-Dehydroacyl-[acyl-carrier protein] + NADPH + H+ (R01404, EC 1.3.1.10). Catalysed by enoyl-[acyl-carrier protein] reductase I: FTA_1529.
  (R)-S-Lactoylglutathione <=> (R)-Lactate. (R)-S-Lactoylglutathione + H2O <=> Glutathione + (R)-Lactate (R01736, EC 3.1.2.6). Catalysed by hydroxyacylglutathione hydrolase: FTA_0693.
  Imidazole-4-acetaldehyde <=> Imidazole-4-acetate. Imidazole-4-acetaldehyde + NAD+ + H2O <=> Imidazole-4-acetate + NADH + H+ (R04065, EC 1.2.1.3). Catalysed by aldehyde dehydrogenase (NAD+): FTA_1064.
  Nicotinamide-beta-riboside <=> Nicotinamide. Nicotinamide-beta-riboside + Orthophosphate <=> Nicotinamide + alpha-D-Ribose 1-phosphate (R02294, EC 2.4.2.1). Catalysed by purine-nucleoside phosphorylase: deoD.
  Nicotinamide D-ribonucleotide <=> NAD+. ATP + Nicotinamide D-ribonucleotide <=> Diphosphate + NAD+ (R00137, EC 2.7.7.1). Catalysed by bifunctional NMN adenylyltransferase/nudix hydrolase: FTA_0479.
  Nicotinamide D-ribonucleotide <=> Nicotinamide. Nicotinamide D-ribonucleotide + Diphosphate <=> Nicotinamide + 5-Phospho-alpha-D-ribose 1-diphosphate (R01271, EC 2.4.2.12). Catalysed by nicotinamide phosphoribosyltransferase: FTA_0613.
  Deoxycytidine <=> Deoxyuridine. Deoxycytidine + H2O <=> Deoxyuridine + Ammonia (R02485, EC 3.5.4.5). Catalysed by cytidine deaminase: cdd.
  Deoxyuridine <=> dUMP. ATP + Deoxyuridine <=> ADP + dUMP (R02099, EC 2.7.1.21). Catalysed by thymidine kinase: tdk.
  Deoxyuridine <=> Uracil. Deoxyuridine + Orthophosphate <=> Uracil + 2-Deoxy-D-ribose 1-phosphate (R02484, EC 2.4.2.3, 2.4.2.1). Catalysed by uridine phosphorylase: FTA_1572; purine-nucleoside phosphorylase: deoD.
  (R)-S-Lactoylglutathione <=> Methylglyoxal. (R)-S-Lactoylglutathione <=> Glutathione + Methylglyoxal (R02530, EC 4.4.1.5). Catalysed by lactoylglutathione lyase: gloA (FTA_0772).
  beta-D-Fructose 6-phosphate <=> alpha-D-Glucose 6-phosphate. alpha-D-Glucose 6-phosphate <=> beta-D-Fructose 6-phosphate (R02740, EC 5.3.1.9). Catalysed by glucose-6-phosphate isomerase: pgi.
  2-Deoxy-D-ribose 1-phosphate <=> 2-Deoxy-D-ribose 5-phosphate (R02749, EC 5.4.2.7). Catalysed by phosphopentomutase: deoB.
  2-Deoxy-D-ribose 5-phosphate <=> D-Glyceraldehyde 3-phosphate. 2-Deoxy-D-ribose 5-phosphate <=> D-Glyceraldehyde 3-phosphate + Acetaldehyde (R01066, EC 4.1.2.4). Catalysed by deoxyribose-phosphate aldolase: deoC (FTA_1760).
  3-Oxoacyl-[acyl-carrier protein] <=> (3R)-3-Hydroxyacyl-[acyl-carrier protein]. (3R)-3-Hydroxyacyl-[acyl-carrier protein] + NADP+ <=> 3-Oxoacyl-[acyl-carrier protein] + NADPH + H+ (R02767, EC 1.1.1.100). Catalysed by 3-oxoacyl-[acyl-carrier protein] reductase: fabG, FTA_1318.
  (3R)-3-Hydroxyacyl-[acyl-carrier protein] <=> trans-2,3-Dehydroacyl-[acyl-carrier protein]. (3R)-3-Hydroxyacyl-[acyl-carrier protein] <=> trans-2,3-Dehydroacyl-[acyl-carrier protein] + H2O (R10208, EC 4.2.1.59). Catalysed by 3-hydroxyacyl-[acyl-carrier-protein] dehydratase: fabZ.
  UDP-N-acetylmuramoyl-L-alanine <=> UDP-N-acetylmuramoyl-L-alanyl-D-glutamate. ATP + UDP-N-acetylmuramoyl-L-alanine + D-Glutamate <=> ADP + Orthophosphate + UDP-N-acetylmuramoyl-L-alanyl-D-glutamate (R02783, EC 6.3.2.9). Catalysed by UDP-N-acetylmuramoylalanine--D-glutamate ligase: murD (FTA_1702).
  UDP-N-acetylmuramoyl-L-alanyl-gamma-D-glutamyl-L-lysine <=> UDPMurNAc(oyl-L-Ala-D-gamma-Glu-L-Lys-D-Ala-D-Ala). ATP + UDP-N-acetylmuramoyl-L-alanyl-gamma-D-glutamyl-L-lysine + D-Alanyl-D-alanine <=> ADP + Orthophosphate + UDPMurNAc(oyl-L-Ala-D-gamma-Glu-L-Lys-D-Ala-D-Ala) (R04573, EC 6.3.2.10). Catalysed by UDP-N-acetylmuramoyl-tripeptide--D-alanyl-D-alanine ligase: FTA_0518.
  UDPMurNAc(oyl-L-Ala-D-gamma-Glu-L-Lys-D-Ala-D-Ala) <=> MurAc(oyl-L-Ala-D-gamma-Glu-L-Lys-D-Ala-D-Ala)-diphospho-undecaprenol. UDPMurNAc(oyl-L-Ala-D-gamma-Glu-L-Lys-D-Ala-D-Ala) + di-trans,poly-cis-Undecaprenyl phosphate <=> UMP + MurAc(oyl-L-Ala-D-gamma-Glu-L-Lys-D-Ala-D-Ala)-diphospho-undecaprenol (R05629, EC 2.7.8.13). Catalysed by phospho-N-acetylmuramoyl-pentapeptide-transferase: mraY.
  MurAc(oyl-L-Ala-D-gamma-Glu-L-Lys-D-Ala-D-Ala)-diphospho-undecaprenol <=> Undecaprenyl-diphospho-N-acetylmuramoyl-(N-acetylglucosamine)-L-alanyl-gamma-D-glutamyl-L-lysyl-D-alanyl-D-alanine. MurAc(oyl-L-Ala-D-gamma-Glu-L-Lys-D-Ala-D-Ala)-diphospho-undecaprenol + UDP-N-acetyl-alpha-D-glucosamine <=> Undecaprenyl-diphospho-N-acetylmuramoyl-(N-acetylglucosamine)-L-alanyl-gamma-D-glutamyl-L-lysyl-D-alanyl-D-alanine + UDP (R05662, EC 2.4.1.227). Catalysed by UDP-N-acetylglucosamine--N-acetylmuramyl-(pentapeptide) pyrophosphoryl-undecaprenol N-acetylglucosamine transferase: murG.
  XTP <=> Xanthosine 5'-phosphate. XTP + H2O <=> Xanthosine 5'-phosphate + Diphosphate (R02720, EC 3.6.1.66). Catalysed by XTP/dITP diphosphohydrolase: rdgB.
  Pantetheine <=> Pantetheine 4'-phosphate. ATP + Pantetheine <=> ADP + Pantetheine 4'-phosphate (R02971, EC 2.7.1.33). Catalysed by type III pantothenate kinase: FTA_0706, FTA_1762.
  UDP-N-acetylmuramoyl-L-alanine <=> UDP-N-acetylmuramate. ATP + UDP-N-acetylmuramate + L-Alanine <=> ADP + Orthophosphate + UDP-N-acetylmuramoyl-L-alanine (R03193, EC 6.3.2.8). Catalysed by UDP-N-acetylmuramate--alanine ligase: murC (FTA_0188).
  4-Trimethylammoniobutanal <=> 4-Trimethylammoniobutanoate. 4-Trimethylammoniobutanal + NAD+ + H2O <=> 4-Trimethylammoniobutanoate + NADH + H+ (R03283, EC 1.2.1.3). Catalysed by aldehyde dehydrogenase (NAD+): FTA_1064.
  Carbamate <=> Carbamoyl phosphate. ATP + Carbamate <=> ADP + Carbamoyl phosphate (R01395, EC 6.3.5.5). Catalysed by carbamoyl-phosphate synthase large subunit: carB; carbamoyl-phosphate synthase small subunit: carA.
  L-Selenocysteine <=> L-Alanine + Hydrogen selenide. L-Selenocysteine + Reduced acceptor <=> Hydrogen selenide + L-Alanine + Acceptor (R03599, EC 4.4.1.16). Catalysed by cysteine desulfurase / selenocysteine lyase: FTA_1408.
  Glutaminyl-tRNA <=> L-Glutamine. ATP + L-Glutamine + tRNA(Gln) <=> AMP + Diphosphate + Glutaminyl-tRNA (R03652, EC 6.1.1.18). Catalysed by glutaminyl-tRNA synthetase: glnS (FTA_1705).
  Phylloquinone <=> Phylloquinol. Phylloquinone + NADH + H+ <=> Phylloquinol + NAD+ (R03816, EC 1.6.5.2). Catalysed by NAD(P)H dehydrogenase (quinone): FTA_2050.
  Glutaminyl-tRNA <=> L-Glutamyl-tRNA(Gln). Glutaminyl-tRNA + L-Glutamate + Orthophosphate + ADP <=> L-Glutamyl-tRNA(Gln) + L-Glutamine + ATP + H2O (R03905, EC 6.3.5.7). Catalysed by aspartyl-tRNA(Asn)/glutamyl-tRNA(Gln) amidotransferase subunit A: gatA (FTA_1949); aspartyl-tRNA(Asn)/glutamyl-tRNA(Gln) amidotransferase subunit B: gatB (FTA_1948); aspartyl-tRNA(Asn)/glutamyl-tRNA(Gln) amidotransferase subunit C: gatC (FTA_1950).
  O-1-Alk-1-enyl-2-acyl-sn-glycero-3-phosphoethanolamine <=> 1-Alkenyl-2-acylglycerol. O-1-Alk-1-enyl-2-acyl-sn-glycero-3-phosphoethanolamine + H2O <=> 1-Alkenyl-2-acylglycerol + Ethanolamine phosphate (R07381, EC 3.1.4.3). Catalysed by phospholipase C: FTA_0172.
  5-Hydroxyindoleacetaldehyde <=> 5-Hydroxyindoleacetate. 5-Hydroxyindoleacetaldehyde + NAD+ + H2O <=> 5-Hydroxyindoleacetate + H+ + NADH (R04903, EC 1.2.1.3). Catalysed by aldehyde dehydrogenase (NAD+): FTA_1064.
  L-Selenomethionine <=> Selenomethionyl-tRNA(Met). ATP + L-Selenomethionine + tRNA(Met) <=> AMP + Diphosphate + Selenomethionyl-tRNA(Met) (R04773, EC 6.1.1.10). Catalysed by methionyl-tRNA synthetase: metG (FTA_0468).
  trans-3-Chloroacrylic acid <=> trans-3-Chloroallyl aldehyde. trans-3-Chloroallyl aldehyde + H2O <=> trans-3-Chloroacrylic acid + 2 H+ (R05237, EC 1.2.1.3). Catalysed by aldehyde dehydrogenase (NAD+): FTA_1064.
  cis-3-Chloroacrylic acid <=> cis-3-Chloroallyl aldehyde. cis-3-Chloroallyl aldehyde + H2O <=> cis-3-Chloroacrylic acid + 2 H+ (R05238, EC 1.2.1.3). Catalysed by aldehyde dehydrogenase (NAD+): FTA_1064.
  Chloroacetic acid <=> Chloroacetaldehyde. Chloroacetaldehyde + NAD+ + H2O <=> Chloroacetic acid + NADH + H+ (R05286, EC 1.2.1.3). Catalysed by aldehyde dehydrogenase (NAD+): FTA_1064.
  (R)-Lipoate <=> Lipoyl-AMP. ATP + (R)-Lipoate <=> Diphosphate + Lipoyl-AMP (R07770, EC 6.3.1.20). Catalysed by lipoate---protein ligase: FTA_1018.
  (S)-2-Aminobutanoate <=> 2-Oxobutanoate. (S)-2-Aminobutanoate + 2-Oxoglutarate <=> 2-Oxobutanoate + L-Glutamate (R10991, EC 2.6.1.42). Catalysed by branched-chain amino acid aminotransferase: ilvE.
  (S)-2-Aminobutanoate <=> gamma-L-Glutamyl-L-2-aminobutyrate. ATP + L-Glutamate + (S)-2-Aminobutanoate <=> ADP + Orthophosphate + gamma-L-Glutamyl-L-2-aminobutyrate (R10993, EC 6.3.2.2). Catalysed by glutamate---cysteine ligase: gshA.
  gamma-L-Glutamyl-L-2-aminobutyrate <=> Ophthalmate. ATP + gamma-L-Glutamyl-L-2-aminobutyrate + Glycine <=> ADP + Orthophosphate + Ophthalmate (R10994, EC 6.3.2.3). Catalysed by glutathione synthase: gshB.
  (R)-Lipoate <=> Enzyme N6-(lipoyl)lysine. ATP + (R)-Lipoate + [Lipoyl-carrier protein]-L-lysine <=> Protein N6-(lipoyl)lysine + AMP + Diphosphate (R11143, EC 6.3.1.20). Catalysed by lipoate---protein ligase: FTA_1018.
  H. pylori KDO2-lipid IVA <=> Stearoyl-KDO2-lipid IVA. Octadecanoyl-[acyl-carrier protein] + H. pylori KDO2-lipid IVA <=> Stearoyl-KDO2-lipid IVA + Acyl-carrier protein (R12193, EC 2.3.1.-). Catalysed by Kdo2-lipid IVA lauroyltransferase/acyltransferase: FTA_0193, FTA_0194.
  Acyl-[acyl-carrier protein] <=> Acyl phosphate. Acyl-[acyl-carrier protein] + Orthophosphate <=> Acyl phosphate + Acyl-carrier protein (R12240, EC 2.3.1.274). Catalysed by phosphate acyltransferase: plsX (FTA_1205).
  (R)-Lipoate <=> Lipoylprotein. ATP + (R)-Lipoate + Glycine cleavage system H <=> Lipoylprotein + AMP + Diphosphate (R12433, EC 6.3.1.20). Catalysed by lipoate---protein ligase: FTA_1018.
  Dihydrolipoate <=> Dihydrolipoyl-AMP. ATP + Dihydrolipoate <=> Dihydrolipoyl-AMP + Diphosphate (R12434). Catalysed by lipoate---protein ligase: FTA_1018.
  Acyl-[acyl-carrier protein] + Malonyl-[acyl-carrier protein] <=> 3-Oxoacyl-[acyl-carrier protein] + CO2 + Acyl-carrier protein (R02768, EC 2.3.1.179). Catalysed by 3-oxoacyl-[acyl-carrier-protein] synthase II: FTA_1200.

Other genes on the map:
  FTA_0590: fatty acid desaturase [K00507; EC 1.14.19.1]
  FTA_1843: fatty acid desaturase [K00507; EC 1.14.19.1]
  atpB (FTA_1908): ATP synthase F0, A subunit [K02108]
  atpF (FTA_1906): ATP synthase F0, B subunit [K02109]
  atpE (FTA_1907): ATP synthase F0, C subunit [K02110]
  atpA (FTA_1904): ATP synthase F1, alpha subunit [K02111; EC 7.1.2.2, 7.2.2.1]
  atpD (FTA_1902): ATP synthase F1, beta subunit [K02112; EC 7.1.2.2, 7.2.2.1]
  atpH (FTA_1905): ATP synthase F1, delta subunit [K02113]
  atpC (FTA_1901): ATP synthase F1, epsilon subunit [K02114]
  atpG (FTA_1903): ATP synthase F1, gamma subunit [K02115]
  cyoC (FTA_0208): cytochrome C oxidase/ubiquinol oxidase, subunit III [K02299]
  cyoD (FTA_0209): cytochrome C oxidase/ubiquinol oxidase subunit IV [K02300]
  FTA_1623: penicillin-binding domain protein [K03587; EC 3.4.16.4]
  FTA_1111: pyridine nucleotide-disulphide oxidoreductase [K03885; EC 1.6.5.9]
  FTA_1119: D-alanyl-D-alanine carboxypeptidase [K07258; EC 3.4.16.4]
  dacB (FTA_1106): D-alanyl-D-alanine carboxypeptidase/D-alanyl-D-alanine-endopeptidase [K07259; EC 3.4.16.4, 3.4.21.-]
  FTA_1058: D-alanyl-D-alanine carboxypeptidase [K07260; EC 3.4.17.14]

Modules complete in this genome:
  Shikimate pathway, phosphoenolpyruvate + erythrose-4P => chorismate (M00022)
  Tryptophan biosynthesis, chorismate => tryptophan (M00023)
  De novo purine biosynthesis, PRPP + glutamine => IMP (M00048)
  Adenine ribonucleotide biosynthesis, IMP => ADP,ATP (M00049)
  Guanine ribonucleotide biosynthesis, IMP => GDP,GTP (M00050)
  Pyrimidine ribonucleotide biosynthesis, UMP => UDP/UTP,CDP/CTP (M00052)
  Deoxyribonucleotide biosynthesis, ADP/GDP/CDP/UDP => dATP/dGTP/dCTP/dUTP (M00053)
  beta-Oxidation, acyl-CoA synthesis (M00086)
  CMP-KDO biosynthesis, ribulose-5P => CMP-KDO (M00063)
  NADH:quinone oxidoreductase, prokaryotes (M00144)
  Succinate dehydrogenase, prokaryotes (M00149)
  Citrate cycle, first carbon oxidation, oxaloacetate => 2-oxoglutarate (M00010)
  Citrate cycle, second carbon oxidation, 2-oxoglutarate => oxaloacetate (M00011)
  Glycolysis, core module involving three-carbon compounds (M00002)
  Gluconeogenesis, oxaloacetate => fructose-6P (M00003)
  PRPP biosynthesis, ribose-5P => PRPP (M00005)
  Glutathione biosynthesis, glutamate => glutathione (M00118)
  Pentose phosphate pathway, non-oxidative phase, fructose-6P => ribose-5P (M00007)
  Citrate cycle (TCA cycle, Krebs cycle) (M00009)
  Threonine biosynthesis, aspartate => homoserine => threonine (M00018)
  Coenzyme A biosynthesis, pantothenate => CoA (M00120)
  Biotin biosynthesis, pimeloyl-ACP/CoA => biotin (M00123)
  UDP-Glc biosynthesis, Glc => UDP-Glc (M00549)
  Glycine cleavage system (M00621)
  Cytochrome o ubiquinol oxidase (M00417)
  UDP-Gal biosynthesis, Gal => UDP-Gal (M00554)
  Pimeloyl-ACP biosynthesis, BioC-BioH pathway, malonyl-ACP => pimeloyl-ACP (M00572)
  F-type ATPase, prokaryotes and chloroplasts (M00157)
  Phosphate acetyltransferase-acetate kinase pathway, acetyl-CoA => acetate (M00579)
  Fatty acid biosynthesis, initiation (M00082)
  Fatty acid biosynthesis, elongation (M00083)
  Pyruvate oxidation, pyruvate => acetyl-CoA (M00307)
  Phosphatidylethanolamine (PE) biosynthesis, PA => PS => PE (M00093)
  Glycogen degradation, glycogen => glucose-6P (M00855)
  Glycogen biosynthesis, glucose-1P => glycogen/starch (M00854)
  Lipoic acid biosynthesis, plants and bacteria, octanoyl-ACP => dihydrolipoyl-E2/H (M00881)
  Pyrimidine deoxyribonucleotide biosynthesis, UDP => dTTP (M00938)
  Proline degradation, proline => glutamate (M00970)
  UDP-GlcNAc biosynthesis, prokaryotes, Fru-6P => UDP-GlcNAc (M00909)
  Pyridoxal phosphate biosynthesis, R5P + glyceraldehyde-3P + glutamine => pyridoxal-P (M00916)
  UDP-MurNAc biosynthesis, Fru-6P => UDP-MurNAc (M00995)
  UDP-GalNAcA biosynthesis, UDP-GlcNAc => UDP-GalNAcA (M01036)
  GDP-Man biosynthesis, Fru-6P => GDP-Man (M01000)
